One subsystem of 525368.3 (emmamglass/ProbioticsAndWomensHealth), a genome-scale metabolic model of Mycobacterium parascrofulaceum ATCC BAA-614: 10 reactions and 11 genes.
The model file names no subsystems; reactions are grouped by the subsystem or pathway that their identifiers have in BiGG, VMH, KEGG or MetaCyc, so a group may be only a fragment of its pathway.
Identifiers like bacc:BRDCF_p905 are KEGG genes, often of other species, which seem to stand in for this genome's matching genes.

1. Udp-2,3-Bis(3-Hydroxytetradecanoyl)Glucosamine:2,3-Bis-(3-Hydroxytetradecanoyl)-Alpha-D-Glucosaminyl-1-Phosphate 2,3-Bis(3-Hydroxytetradecanoyl)-Glucosaminyltransferase, EC 2.4.1.182
   UDP-2,3-bis(3-hydroxytetradecanoyl)glucosamine + Lipid X <-> Lipid A disaccharide + UDP  (cytosol)
   Genes: bacc:BRDCF_p905

2. Lipid-A 4'-Kinase, EC 2.7.1.130
   ATP + Lipid A disaccharide <-> Lipid IV(A) + ADP + H+  (cytosol)
   Genes: net:Neut_2110

3. LAUROYLACYLTRAN-RXN, EC 2.3.1.-, 2.3.1.241
   kdo2-lipid iva + Dodecanoyl-ACP <-> Lauroyl-KDO2-lipid IV(A) + ACP  (cytosol)
   Genes: gme:Gmet_1688

4. sedoheptulose 7-phosphate isomerase, EC 5.3.1.28
   Sedoheptulose7-phosphate <-> D-Glycero-D-manno-heptose7-phosphate  (cytosol)
   Genes: amyb:BKN51_13980 or mfj:MFLOJ_46250 or mav:MAV_4088 or mid:MIP_05346

5. D-glycero-D-manno-heptose 7-phosphate kinase, EC 2.7.1.167
   D-Glycero-D-manno-heptose7-phosphate + ATP <-> D-Glycero-D-manno-heptose1-7-bisphosphate + ADP + H+  (cytosol)
   Genes: mpa:MAP_3252

6. D-Glycero-Beta-D-Manno-Heptose 1,7-Bisphosphate 7-Phosphohydrolase, EC 3.1.3.82
   H2O + D-Glycero-D-manno-heptose1-7-bisphosphate <-> Phosphate + D-Glycero-D-manno-heptose1-phosphate  (cytosol)
   Genes: nfa:NFA_23940 or mfj:MFLOJ_46260

7. D-glycero-D-manno-hepose 1-phosphate adenyltransferase, EC 2.7.7.70
   D-Glycero-D-manno-heptose1-phosphate + ATP -> ADP-D-glycero-D-manno-heptose + PPi  (cytosol)
   Genes: mpa:MAP_3252

8. D-glycero-alpha-D-manno-heptose 7-phosphate aldose-ketose-isomerase, EC 5.3.1.28
   Sedoheptulose7-phosphate <-> (5R)-5-[(1R)-1-hydroxy-2-(phosphonatooxy)ethyl]-alpha-D-lyxopyranose  (cytosol)
   Genes: amyb:BKN51_13980 or mfj:MFLOJ_46250 or mav:MAV_4088 or mid:MIP_05346

9. ATP:D-glycero-alpha-D-manno-heptose 7-phosphate 1-phosphotransferase, EC 2.7.1.168
   ATP + (5R)-5-[(1R)-1-hydroxy-2-(phosphonatooxy)ethyl]-alpha-D-lyxopyranose <-> (5R)-5-[(1R)-1-hydroxy-2-(phosphonatooxy)ethyl]-1-O-phosphonato-alpha-D-lyxopyranose + ADP + H+  (cytosol)
   Genes: mpa:MAP_0935

10. D-Glycero-Alpha-D-Manno-Heptose 1,7-Bisphosphate 7-Phosphohydrolase, EC 3.1.3.83
   (5R)-5-[(1R)-1-hydroxy-2-(phosphonatooxy)ethyl]-1-O-phosphonato-alpha-D-lyxopyranose + H2O <-> 1-O-phosphonato-D-glycero-alpha-D-manno-heptopyranose + Phosphate  (cytosol)
   Genes: nfa:NFA_23940 or mfj:MFLOJ_46260

Genes: bacc:BRDCF_p905, mpa:MAP_3252, nfa:NFA_23940, mfj:MFLOJ_46260, net:Neut_2110, gme:Gmet_1688, amyb:BKN51_13980, mfj:MFLOJ_46250, mav:MAV_4088, mid:MIP_05346, mpa:MAP_0935

Subsystem: Lipopolysaccharide biosynthesis